# Cardiolipin Biosynthesis CL(12:0/14:1(9Z)/18:1(9Z)/28:1(11Z)) (SMP0005948, PW006746)

Organism: Saccharomyces cerevisiae
Category: Metabolic

## Description
The biosynthesis of cardiolipin (CL) begins in the endoplasmic reticulum. Glycerone phosphate interacts with an NADPH resulting in the release of NADP and glycerol 3-phosphate. Glycerol 3-phosphate reacts with glycerol-3-phosphate O-acyltransferase resulting in the release of 1-acyl-sn-glycerol 3-phosphate (lysophosphatidic acid or LysoPA). The resulting compound reacts with an acyl-CoA via lysophosphatidate acyltransferase, resulting in the release of a phosphatidic acid (PA or 1,2-diacyl-sn-glycerol 3-phosphate). Phosphatidic acid is transported to the mitochondrial outer membrane. Once in, it gets transported into the mitochondrial inner membrane. The phosphatidic acid reacts with cytidine triphosphate through a phosphatidate cytidyltransferase resulting in the release of a CDP-diacylglycerol (CDP-DG). The resulting compound reacts with a glycerol 3-phosphate through a CDP-diacylglycerol-glycerol-3-phosphate 3-phosphatidyltransferase resulting in the release of cytidine monophosphate and phosphatidylglycerophosphate (PGP). PGP reacts with phosphatidylglycerophosphatase GEP4 resulting in the release of phosphatidylglycerol (PG). PG reacts with a CDP-DG through a cardiolipin synthase resulting in the release of CL and cytidine monophosphate. Cardiolipin remodelling begins with the removal of an acyl chain to form 1-monolysocardiolipin (1-MLCL) via the lipase Cld1p. This is followed by the enzyme Taz1p transferring an acyl chain from a phospholipid (e.g. phosphatidylcholine) to reform cardiolipin.

## Reactions and transport
1. Hydrogen Ion + Glycerone phosphate + NADPH => NADP + Glycerol 3-phosphate
2. (2E)-Hexadecenoyl-CoA + Glycerol 3-phosphate => Coenzyme A + 1-palmitoylglycerol 3-phosphate; catalyst: Glycerol-3-phosphate O-acyltransferase (GPT2, SCT1)
3. Palmityl-CoA + 1-palmitoylglycerol 3-phosphate => Coenzyme A + PA(12:0/14:1(9Z)); catalyst: oleoyl-CoA: lysophosphatidate acyltransferase (LOA1, ALE1, TGL4, SLC1, TGL5)
4. Transport: PA(12:0/14:1(9Z)) [Mitochondrial Outer Membrane] => PA(12:0/14:1(9Z)) [Inner Membrane]; transporter: Ups1/Mdm35p heterodimer (UPS1, MDM35)
5. Transport: PA(12:0/14:1(9Z)) [Endoplasmic Reticulum] => PA(12:0/14:1(9Z)) [Mitochondrial Outer Membrane]; transporter: ERMES COMPLEX (MMM1, MDM12, MDM10, MDM34)
6. PA(12:0/14:1(9Z)) + Cytidine triphosphate + Hydrogen Ion => CDP-DG(12:0/14:1(9Z)) + Pyrophosphate; catalyst: Phosphatidate cytidylyltransferase (CDS1, TAM41); EC 2.7.7.41
7. CDP-DG(12:0/14:1(9Z)) + Glycerol 3-phosphate => Cytidine monophosphate + PGP(16:0/16:0) + Hydrogen Ion; catalyst: CDP-diacylglycerol--glycerol-3-phosphate 3-phosphatidyltransferase (PGS1); EC 2.7.8.5
8. Water + PGP(16:0/16:0) => PG(16:0/16:0) + Phosphate; catalyst: Phosphatidylglycerophosphatase GEP4, mitochondrial (GEP4); EC 3.1.3.27
9. PG(16:0/16:0) + CDP-DG(18:1(9Z)/28:1(11Z)) => Cytidine monophosphate + Hydrogen Ion + CL(12:0/14:1(9Z)/18:1(9Z)/28:1(11Z)); catalyst: Cardiolipin synthase (CMP-forming) (CRD1); EC 2.7.8.41
10. CL(12:0/14:1(9Z)/18:1(9Z)/28:1(11Z)) => CL(12:0/14:1(9Z)/18:1(9Z)/28:1(11Z)) (the change is not specified)
11. CL(12:0/14:1(9Z)/18:1(9Z)/28:1(11Z)) => 1-MLCL(0:0/12:0/14:1(9Z)/18:1(9Z)); catalyst: lipase Cldp1 (CENPK1137D_3078)
12. 1-MLCL(0:0/12:0/14:1(9Z)/18:1(9Z)) => 2-MLCL(12:0/14:1(9Z)/18:1(9Z)/0:0)
13. 2-MLCL(12:0/14:1(9Z)/18:1(9Z)/0:0) => 2-MLCL(12:0/14:1(9Z)/18:1(9Z)/0:0) (the change is not specified)
14. 2-MLCL(12:0/14:1(9Z)/18:1(9Z)/0:0) => CL(12:0/14:1(9Z)/18:1(9Z)/28:1(11Z)); catalyst: transacylase Taz1p (CENPK1137D_1833)

## Proteins
Glycerol-3-phosphate O-acyltransferase 2 (GPT2, P36148); Glycerol-3-phosphate O-acyltransferase 1 (SCT1, P32784); acyl-CoA:lyso-phospholipid acyltransferase (ALE1, Q08548); Probable 1-acyl-sn-glycerol-3-phosphate acyltransferase (SLC1, P33333); Lipase 4 (TGL4, P36165); Lysophosphatidic acid:oleoyl-CoA acyltransferase 1 (LOA1, Q06508); Lipase 5 (TGL5, Q12043); CDP-diacylglycerol--glycerol-3-phosphate 3-phosphatidyltransferase (PGS1, P25578); Phosphatidate cytidylyltransferase, mitochondrial (TAM41, P53230); Phosphatidylglycerophosphatase GEP4, mitochondrial (GEP4, P38812); Protein UPS1, mitochondrial (UPS1, Q05776); Mitochondrial distribution and morphology protein 34 (MDM34, P53083); Phosphatidate cytidylyltransferase (CDS1, P38221); Mitochondrial distribution and morphology protein 35 (MDM35, O60200); Maintenance of mitochondrial morphology protein 1 (MMM1, P41800); Mitochondrial distribution and morphology protein 10 (MDM10, P18409); Mitochondrial distribution and morphology protein 12 (MDM12, Q92328); Cardiolipin synthase (CMP-forming) (CRD1, Q07560); lipase Cldp1 (CENPK1137D_3078, N1P9W4); transacylase Taz1p (CENPK1137D_1833, N1NWI7)

## Metabolites
(2E)-Hexadecenoyl-CoA; 1-MLCL(0:0/12:0/14:1(9Z)/18:1(9Z)); 1-palmitoylglycerol 3-phosphate; 2-MLCL(12:0/14:1(9Z)/18:1(9Z)/0:0); CDP-DG(12:0/14:1(9Z)); CDP-DG(18:1(9Z)/28:1(11Z)); CL(12:0/14:1(9Z)/18:1(9Z)/28:1(11Z)); Coenzyme A; Cytidine monophosphate; Cytidine triphosphate; Glycerol 3-phosphate; Glycerone phosphate; Hydrogen Ion; NADP; NADPH; PA(12:0/14:1(9Z)); PG(16:0/16:0); PGP(16:0/16:0); Palmityl-CoA; Phosphate; Pyrophosphate; Water